# Biosynthesis of nucleotide sugars - Chloroherpeton thalassium
KEGG pathway cts01250
Organism: Chloroherpeton thalassium (Prokaryotes > Bacteria > Chlorobiota > Chloroherpeton)
The steps and any description are KEGG's general ones. This genome's genes are matched to them by orthology.
Class: Pathway map

## ADP-LDmanHep biosynthesis, sedoheptulose-7P => ADP-LDmanHep (module M00064, complete in this genome)
1. Sedoheptulose 7-phosphate <=> D-glycero-beta-D-manno-Heptose 7-phosphate (R05645, EC 5.3.1.28). Catalysed by D-sedoheptulose 7-phosphate isomerase: Ctha_0808.
2. D-glycero-beta-D-manno-Heptose 7-phosphate => D-glycero-beta-D-manno-Heptose 1,7-bisphosphate. ATP + D-glycero-beta-D-manno-Heptose 7-phosphate <=> ADP + D-glycero-beta-D-manno-Heptose 1,7-bisphosphate (R05646, EC 2.7.1.167). Catalysed by D-glycero-beta-D-manno-heptose-7-phosphate kinase: Ctha_1766.
3. D-glycero-beta-D-manno-Heptose 1,7-bisphosphate => D-glycero-beta-D-manno-Heptose 1-phosphate. D-glycero-beta-D-manno-Heptose 1,7-bisphosphate + H2O <=> D-glycero-beta-D-manno-Heptose 1-phosphate + Orthophosphate (R05647, EC 3.1.3.82). Catalysed by D-glycero-D-manno-heptose 1,7-bisphosphate phosphatase: Ctha_1673.
4. D-glycero-beta-D-manno-Heptose 1-phosphate => ADP-D-glycero-beta-D-manno-heptose. ATP + D-glycero-beta-D-manno-Heptose 1-phosphate <=> Diphosphate + ADP-D-glycero-beta-D-manno-heptose (R05644, EC 2.7.7.70). Catalysed by D-glycero-beta-D-manno-heptose 1-phosphate adenylyltransferase: Ctha_1939.
5. ADP-D-glycero-beta-D-manno-heptose <=> ADP-L-glycero-beta-D-manno-heptose (R05176, EC 5.1.3.20). Catalysed by ADP-L-glycero-D-manno-heptose 6-epimerase: Ctha_2542.

## CMP-KDO biosynthesis, ribulose-5P => CMP-KDO (module M00063, complete in this genome)
1. D-Ribulose 5-phosphate => D-Arabinose 5-phosphate. D-Arabinose 5-phosphate <=> D-Ribulose 5-phosphate (R01530, EC 5.3.1.13). Catalysed by arabinose-5-phosphate isomerase: Ctha_0093.
2. D-Arabinose 5-phosphate => 3-Deoxy-D-manno-octulosonate 8-phosphate. 3-Deoxy-D-manno-octulosonate 8-phosphate + Orthophosphate <=> Phosphoenolpyruvate + D-Arabinose 5-phosphate + H2O (R03254, EC 2.5.1.55). Catalysed by 2-dehydro-3-deoxyphosphooctonate aldolase (KDO 8-P synthase): Ctha_0572.
3. 3-Deoxy-D-manno-octulosonate 8-phosphate => 3-Deoxy-D-manno-octulosonate. 3-Deoxy-D-manno-octulosonate 8-phosphate + H2O <=> 3-Deoxy-D-manno-octulosonate + Orthophosphate (R03350, EC 3.1.3.45). Catalysed by 3-deoxy-D-manno-octulosonate 8-phosphate phosphatase (KDO 8-P phosphatase): Ctha_0573, Ctha_2575.
4. 3-Deoxy-D-manno-octulosonate => CMP-3-deoxy-D-manno-octulosonate. CTP + 3-Deoxy-D-manno-octulosonate <=> Diphosphate + CMP-3-deoxy-D-manno-octulosonate (R03351, EC 2.7.7.38). Catalysed by 3-deoxy-manno-octulosonate cytidylyltransferase (CMP-KDO synthetase): Ctha_1850, Ctha_2138.

## dTDP-L-Rha biosynthesis, Glc-1P => dTDP-L-Rha (module M00793, complete in this genome)
1. D-Glucose 1-phosphate => dTDP-glucose. dTTP + D-Glucose 1-phosphate <=> Diphosphate + dTDP-glucose (R02328, EC 2.7.7.24). Catalysed by glucose-1-phosphate thymidylyltransferase: Ctha_2064, Ctha_2572.
2. dTDP-glucose => dTDP-4-oxo-6-deoxy-D-glucose. dTDP-glucose <=> dTDP-4-oxo-6-deoxy-D-glucose + H2O (R06513, EC 4.2.1.46). Catalysed by dTDP-glucose 4,6-dehydratase: Ctha_0448, Ctha_1789.
3. dTDP-4-oxo-6-deoxy-D-glucose <=> dTDP-4-dehydro-beta-L-rhamnose (R06514, EC 5.1.3.13). Catalysed by dTDP-4-dehydrorhamnose 3,5-epimerase: Ctha_0923.
4. dTDP-4-dehydro-beta-L-rhamnose => dTDP-L-rhamnose. dTDP-L-rhamnose + NADP+ <=> dTDP-4-dehydro-beta-L-rhamnose + NADPH + H+ (R02777, EC 1.1.1.133). Catalysed by dTDP-4-dehydrorhamnose reductase: Ctha_1270, Ctha_2695.

## GDP-Man biosynthesis, Fru-6P => GDP-Man (module M01000, complete in this genome)
1. D-Fructose 6-phosphate <=> D-Mannose 6-phosphate. D-Mannose 6-phosphate <=> D-Fructose 6-phosphate (R00772, EC 5.3.1.8). Catalysed by glucose/mannose-6-phosphate isomerase: Ctha_2473.
2. D-Mannose 6-phosphate <=> D-Mannose 1-phosphate (R01818, EC 5.4.2.8). Catalysed by phosphomannomutase: Ctha_0587; mannose-1-phosphate guanylyltransferase / phosphomannomutase: Ctha_0525.
3. D-Mannose 1-phosphate => GDP-mannose. GTP + D-Mannose 1-phosphate <=> Diphosphate + GDP-mannose (R00885, EC 2.7.7.13). Catalysed by mannose-1-phosphate guanylyltransferase: Ctha_1812; mannose-1-phosphate guanylyltransferase / phosphomannomutase: Ctha_0525.

## GDP-L-Fuc biosynthesis, GDP-Man => GDP-L-Fuc (module M01016, complete in this genome)
1. GDP-mannose => GDP-4-dehydro-6-deoxy-D-mannose. GDP-mannose <=> GDP-4-dehydro-6-deoxy-D-mannose + H2O (R00888, EC 4.2.1.47). Catalysed by GDPmannose 4,6-dehydratase: Ctha_2065.
2. GDP-4-dehydro-6-deoxy-D-mannose => GDP-L-fucose. GDP-L-fucose + NADP+ <=> GDP-4-dehydro-6-deoxy-D-mannose + NADPH + H+ (R05692, EC 1.1.1.271). Catalysed by GDP-L-fucose synthase: Ctha_2066.

## UDP-GlcA/GalA biosynthesis, UDP-Glc => UDP-GlcA => UDP-GalA (module M00999, complete in this genome)
1. UDP-glucose => UDP-glucuronate. UDP-glucose + H2O + 2 NAD+ <=> UDP-glucuronate + 2 NADH + 2 H+ (R00286, EC 1.1.1.22). Catalysed by UDPglucose 6-dehydrogenase: Ctha_0204.
2. UDP-glucuronate <=> UDP-D-galacturonate (R01385, EC 5.1.3.6). Catalysed by UDP-glucuronate 4-epimerase: Ctha_2482.

## UDP-MurNAc biosynthesis, Fru-6P => UDP-MurNAc (module M00995, partly present)
1. D-Fructose 6-phosphate => D-Glucosamine 6-phosphate. L-Glutamine + D-Fructose 6-phosphate <=> L-Glutamate + D-Glucosamine 6-phosphate (R00768, EC 2.6.1.16). Catalysed by glutamine---fructose-6-phosphate transaminase (isomerizing): Ctha_0544.
2. D-Glucosamine 6-phosphate => alpha-D-Glucosamine 1-phosphate. Reaction R02060. No gene is listed for this step.
3. alpha-D-Glucosamine 1-phosphate => N-Acetyl-alpha-D-glucosamine 1-phosphate. Reaction R05332. No gene is listed for this step.
4. N-Acetyl-alpha-D-glucosamine 1-phosphate => UDP-N-acetyl-alpha-D-glucosamine. UTP + N-Acetyl-alpha-D-glucosamine 1-phosphate <=> Diphosphate + UDP-N-acetyl-alpha-D-glucosamine (R00416, EC 2.7.7.23). Catalysed by UDP-N-acetylglucosamine pyrophosphorylase: Ctha_1793.
5. UDP-N-acetyl-alpha-D-glucosamine => UDP-N-acetyl-3-(1-carboxyvinyl)-D-glucosamine. Phosphoenolpyruvate + UDP-N-acetyl-alpha-D-glucosamine <=> UDP-N-acetyl-3-(1-carboxyvinyl)-D-glucosamine + Orthophosphate (R00660, EC 2.5.1.7). Catalysed by UDP-N-acetylglucosamine 1-carboxyvinyltransferase: Ctha_2436.
6. UDP-N-acetyl-3-(1-carboxyvinyl)-D-glucosamine => UDP-N-acetylmuramate. UDP-N-acetylmuramate + NAD+ <=> UDP-N-acetyl-3-(1-carboxyvinyl)-D-glucosamine + NADH + H+ (R03191, EC 1.3.1.98). Catalysed by UDP-N-acetylmuramate dehydrogenase: Ctha_0836. Alternatively: UDP-N-acetylmuramate + NADP+ <=> UDP-N-acetyl-3-(1-carboxyvinyl)-D-glucosamine + NADPH + H+ (R03192, EC 1.3.1.98). Catalysed by UDP-N-acetylmuramate dehydrogenase: Ctha_0836.

## GDP-DDmanHep biosynthesis, sedoheptulose-7P => GDP-DDmanHep (module M01028, partly present)
1. Sedoheptulose 7-phosphate <=> D-glycero-alpha-D-manno-Heptose 7-phosphate (R09769, EC 5.3.1.28). Catalysed by D-sedoheptulose 7-phosphate isomerase: Ctha_0808.
2. D-glycero-alpha-D-manno-Heptose 7-phosphate => D-glycero-alpha-D-manno-Heptose 1,7-bisphosphate. Reaction R09770. No gene is listed for this step.
3. D-glycero-alpha-D-manno-Heptose 1,7-bisphosphate => D-glycero-alpha-D-manno-Heptose 1-phosphate. D-glycero-alpha-D-manno-Heptose 1,7-bisphosphate + H2O <=> D-glycero-alpha-D-manno-Heptose 1-phosphate + Orthophosphate (R09771, EC 3.1.3.83). Catalysed by D-glycero-D-manno-heptose 1,7-bisphosphate phosphatase: Ctha_1673.
4. D-glycero-alpha-D-manno-Heptose 1-phosphate => GDP-D-glycero-alpha-D-manno-heptose. Reaction R09772. No gene is listed for this step.

## Further reactions
N-Acetyl-D-mannosamine 6-phosphate => N-Acetylneuraminate 9-phosphate. N-Acetylneuraminate 9-phosphate + Orthophosphate <=> N-Acetyl-D-mannosamine 6-phosphate + Phosphoenolpyruvate + H2O (R04435, EC 2.5.1.56). Catalysed by N-acetylneuraminate synthase: Ctha_2574.
UDP-N-acetyl-alpha-D-glucosamine => UDP-N-acetyl-2-amino-2-deoxy-D-glucuronate. UDP-N-acetyl-alpha-D-glucosamine + 2 NAD+ + H2O <=> UDP-N-acetyl-2-amino-2-deoxy-D-glucuronate + 2 NADH + 2 H+ (R00421, EC 1.1.1.136). Catalysed by UDP-N-acetyl-D-glucosamine dehydrogenase: Ctha_1790.
UDP-2-acetamido-2-deoxy-alpha-D-ribo-hex-3-uluronate => UDP-2-acetamido-3-amino-2,3-dideoxy-alpha-D-glucuronate. UDP-2-acetamido-2-deoxy-alpha-D-ribo-hex-3-uluronate + L-Glutamate <=> UDP-2-acetamido-3-amino-2,3-dideoxy-alpha-D-glucuronate + 2-Oxoglutarate (R10141, EC 2.6.1.98). Catalysed by UDP-2-acetamido-2-deoxy-ribo-hexuluronate aminotransferase: Ctha_0570.
1,6-Anhydro-N-acetyl-beta-muramate => N-Acetylmuramic acid 6-phosphate. ATP + 1,6-Anhydro-N-acetyl-beta-muramate + H2O <=> ADP + N-Acetylmuramic acid 6-phosphate (R12755, EC 2.7.1.170). Catalysed by anhydro-N-acetylmuramic acid kinase: Ctha_0868.
alpha-D-Glucose => alpha-D-Glucose 6-phosphate. ATP + alpha-D-Glucose <=> ADP + alpha-D-Glucose 6-phosphate (R01786, EC 2.7.1.2). Catalysed by glucokinase: Ctha_0777.
N-Acetyl-D-mannosamine => N-Acetylneuraminate. N-Acetylneuraminate + Orthophosphate <=> N-Acetyl-D-mannosamine + Phosphoenolpyruvate + H2O (R01804, EC 2.5.1.56). Catalysed by N-acetylneuraminate synthase: Ctha_2574.
UDP-N-acetyl-alpha-D-glucosamine <=> UDP-N-acetyl-D-mannosamine (R00420, EC 5.1.3.14). Catalysed by UDP-N-acetylglucosamine 2-epimerase (non-hydrolysing): Ctha_0793.
UDP-glucose <=> UDP-alpha-D-galactose (R00291, EC 5.1.3.2). Catalysed by UDP-glucose 4-epimerase: Ctha_0049.
alpha-D-Glucose 6-phosphate <=> D-Fructose 6-phosphate (R13199, EC 5.3.1.9). Catalysed by glucose-6-phosphate isomerase: Ctha_1613; glucose/mannose-6-phosphate isomerase: Ctha_2473.
D-Fructose => D-Fructose 6-phosphate. ATP + D-Fructose <=> ADP + D-Fructose 6-phosphate (R00760, EC 2.7.1.4). Catalysed by fructokinase: Ctha_1950.

## Modules complete in this genome
CMP-KDO biosynthesis, ribulose-5P => CMP-KDO (M00063)
ADP-LDmanHep biosynthesis, sedoheptulose-7P => ADP-LDmanHep (M00064)
dTDP-L-Rha biosynthesis, Glc-1P => dTDP-L-Rha (M00793)
GDP-L-Fuc biosynthesis, GDP-Man => GDP-L-Fuc (M01016)
UDP-GlcA/GalA biosynthesis, UDP-Glc => UDP-GlcA => UDP-GalA (M00999)
GDP-Man biosynthesis, Fru-6P => GDP-Man (M01000)
